Path2Models BMID000000140270: Ethylbenzene degradation
Organism: Erwinia pyrifoliae (strain Ep1/96)
1 reaction and 2 genes.
The model assigns no subsystems; reactions are grouped by the KEGG pathway of their KEGG reaction, so a group may be only a fragment of its pathway. Arrows are two-way because the pipeline did not curate directions.

1. R05506, EC 2.3.1.-, 2.3.1.16
   CoA + 3-oxo-3-phenylpropionyl-CoA ⇌ acetyl-CoA(4-) + benzoyl-CoA  (intracellular)
   Genes: EpC_02320 or EpC_12000